L-proline biosynthesis I in an organism or community that the file does not name
Subsystem of GCA_001729785.1 (dienerlab/2026_strain_course), a genome-scale metabolic model of an organism or community that the file does not name. It holds 9 reactions and 4 genes.

reaction | equation | compartment | EC | gene rule | PMID
ATP:L-glutamate 5-phosphotransferase | ATP + L-Glutamate <-> ADP + L-Glutamyl 5-phosphate | cytosol | 2.7.2.11 | CP017183_1_869 | -
L-glutamate-5-semialdehyde:NADP+ 5-oxidoreductase (phosphorylating) | H+ + NADPH + L-Glutamyl 5-phosphate -> Phosphate + NADP + L-Glutamate5-semialdehyde | cytosol | 1.2.1.41 | CP017183_1_870 | -
L-glutamate 5-semialdehyde dehydratase (spontaneous) | L-Glutamate5-semialdehyde -> H2O + H+ + 1-Pyrroline-5-carboxylate | cytosol | - | - | -
L-Proline:NAD+ 5-oxidoreductase | 2 H+ + NADH + 1-Pyrroline-5-carboxylate -> NAD + L-Proline | cytosol | 1.5.1.2 | CP017183_1_902 | -
proline oxidase | L-Proline + Ubiquinone-8 -> H+ + 1-Pyrroline-5-carboxylate + Ubiquinol-8 | cytosol | 1.5.5.2 | CP017183_1_1517 or CP017183_1_902 | -
L-Proline:NADP+ 5-oxidoreductase | 2 H+ + NADPH + 1-Pyrroline-5-carboxylate -> NADP + L-Proline | cytosol | 1.5.1.2 | CP017183_1_902 | -
trans-4-Hydroxy-L-proline:NAD+ 5-oxidoreductase | NAD + trans-4-Hydroxy-L-proline -> 2 H+ + NADH + 3-Hydroxy-L-1-pyrroline-5-carboxylate | cytosol | 1.5.1.2 | CP017183_1_902 | -
trans-4-Hydroxy-L-proline:NADP+ 5-oxidoreductase | NADP + trans-4-Hydroxy-L-proline -> 2 H+ + NADPH + 3-Hydroxy-L-1-pyrroline-5-carboxylate | cytosol | 1.5.1.2 | CP017183_1_902 | -
(S)-4-Amino-5-oxopentanoate:NADP+ 5-oxidoreductase | NADPH + L-Glutamyl 1-phosphate -> Phosphate + NADP + L-Glutamate1-semialdehyde | cytosol | 1.2.1.41 | CP017183_1_870 | -

Genes: CP017183_1_869, CP017183_1_902, CP017183_1_870, CP017183_1_1517